One subsystem of Lactobacillus plantarum strain P76 (Tjmoutinho/Lactobacillus), a genome-scale metabolic model of Lactiplantibacillus plantarum: 3 reactions and 4 genes.
The model file names no subsystems; reactions are grouped by the subsystem or pathway that their identifiers have in BiGG, VMH, KEGG or MetaCyc, so a group may be only a fragment of its pathway.

- H2O + H+ + 2-Phenylacetamide ⇌ NH3 + PACT in the cytosol. 2-phenylacetamide amidohydrolase (EC 3.5.1.4), encoded by 1590_._335_._peg_._1770.
- NAD + CoA + Acetaldehyde ⇌ NADH + Acetyl-CoA + H+ in the cytosol. acetaldehyde:NAD+ oxidoreductase (CoA-acetylating) (EC 1.2.1.10), encoded by 1590_._335_._peg_._1079 or 1590_._335_._peg_._766.
- 2-Oxoglutarate + L-Phenylalanine ⇌ L-Glutamate + Phenylpyruvate in the cytosol. L-Phenylalanine:2-oxoglutarate aminotransferase (EC 2.6.1.1, 2.6.1.5, 2.6.1.57), encoded by 1590_._335_._peg_._2203.

Subsystem: Phenylalanine metabolism